Phosphatidylcholine Biosynthesis PC(20:1(11Z)/14:0) (PW168168)

Organism: Rattus norvegicus
Category: Metabolic
Propagated by homology from PW015463

Summary:
Phosphatidylcholines (PC) are a class of phospholipids that incorporate a phosphocholine headgroup into a diacylglycerol backbone. They are the most abundant phospholipid in eukaryotic cell membranes and has both structural and signalling roles. In eukaryotes, there exist two phosphatidylcholine biosynthesis pathways: the Kennedy pathway and the methylation pathway. The Kennedy pathway begins with the direct phosphorylation of free choline into phosphocholine followed by conversion into CDP-choline and subsequently phosphatidylcholine. It is the major synthesis route in animals. The methylation pathway involves the 3 successive methylations of phosphatidylethanolamine to form phosphatidylcholine. The first reaction of the Kennedy pathway involves the cytosol-localized enzyme choline/ethanolamine kinase catalyzing the conversion of choline into phosphocholine. Second, choline-phosphate cytidylyltransferase, localized to the endoplasmic reticulum membrane, catalyzes the conversion of phosphocholine to CDP-choline. Last, choline/ethanolaminephosphotransferase catalyzes phosphatidylcholine biosynthesis from CDP-choline. It requires either magnesium or manganese ions as cofactors. A parallel Kennedy pathway forms phosphatidylethanolamine from ethanolamine - the only difference being a different enzyme, ethanolamine-phosphate cytidylyltransferase, catalyzing the second step. Phosphatidylethanolamine is also synthesized from phosphatidylserine in the mitochondrial membrane by phosphatidylserine decarboxylase. Phosphatidylethanolamine funnels into the methylation pathway in which phosphatidylethanolamine N-methyltransferase (PEMT) then catalyzes three sequential N-methylation steps to convert phosphatidylethanolamine to phosphatidylcholine. PEMT uses S-adenosyl-L-methionine as a methyl donor.

Proteins:
Ethanolamine-phosphate cytidylyltransferase (Pcyt2, Q6AZ30); Ethanolamine-phosphate cytidylyltransferase (Pcyt2, O88637); Phosphatidylethanolamine N-methyltransferase (Pemt, Q08388); Phosphatidylethanolamine N-methyltransferase (Pemt, Q5BK89); Choline-phosphate cytidylyltransferase; Choline/ethanolamine kinase; Choline/EthanolaminePhosphoTransferase

Genes in the diagram:
Pcyt1b, Etnk2, Selenoi, Pisd

Metabolites:
Adenosine diphosphate; Adenosine triphosphate; Carbon dioxide; CDP-Choline; CDP-ethanolamine; Choline; Cytidine monophosphate; Cytidine triphosphate; DG(20:1(11Z)/14:0/0:0); Ethanolamine; Hydrogen Ion; O-Phosphoethanolamine; PC(20:1(11Z)/14:0); PE(20:1(11Z)/14:0); PE-NMe(20:1(11Z)/14:0); PE-NMe2(20:1(11Z)/14:0); Phosphorylcholine; PS(20:1(11Z)/14:0); Pyrophosphate; S-Adenosylhomocysteine; S-Adenosylmethionine

Reactions among these elements:
1. Ethanolamine + Adenosine triphosphate => O-Phosphoethanolamine + Adenosine diphosphate + Hydrogen Ion; catalyst: Choline/ethanolamine kinase (Chka)
2. Cytidine triphosphate + O-Phosphoethanolamine => Pyrophosphate + CDP-ethanolamine; catalyst: Ethanolamine-phosphate cytidylyltransferase (Pcyt2)
3. CDP-ethanolamine + DG(20:1(11Z)/14:0/0:0) => Cytidine monophosphate + PE(20:1(11Z)/14:0); catalyst: Choline/ethanolaminephosphotransferase
4. S-Adenosylmethionine + PE(20:1(11Z)/14:0) => S-Adenosylhomocysteine + PE-NMe(20:1(11Z)/14:0); catalyst: Phosphatidylethanolamine N-methyltransferase
5. PE-NMe(20:1(11Z)/14:0) + S-Adenosylmethionine => PE-NMe2(20:1(11Z)/14:0) + S-Adenosylhomocysteine; catalyst: Phosphatidylethanolamine N-methyltransferase
6. S-Adenosylmethionine + PE-NMe2(20:1(11Z)/14:0) => S-Adenosylhomocysteine + PC(20:1(11Z)/14:0); catalyst: Phosphatidylethanolamine N-methyltransferase
7. Choline + Adenosine triphosphate => Phosphorylcholine + Adenosine diphosphate; catalyst: Choline/ethanolamine kinase (Chka)
8. Phosphorylcholine + Cytidine triphosphate + Hydrogen Ion => CDP-Choline + Pyrophosphate; catalyst: Choline-phosphate cytidylyltransferase (Pcyt1a)
9. CDP-Choline + DG(20:1(11Z)/14:0/0:0) => Cytidine monophosphate + Hydrogen Ion + PC(20:1(11Z)/14:0); catalyst: Choline/ethanolaminephosphotransferase
10. Phosphorylcholine => CDP-Choline; catalyst: Choline-phosphate cytidylyltransferase A (Pcyt2)
11. PS(20:1(11Z)/14:0) => PE(20:1(11Z)/14:0) + Carbon dioxide; catalyst: Phosphatidylserine decarboxylase